Cardiolipin Biosynthesis CL(i-12:0/14:0/i-19:0/22:0) (SMP0231226)

Organism: Homo sapiens
Category: Metabolite Pathway / Metabolic

Summary
Cardiolipin (CL) is an important component of the inner mitochondrial membrane where it constitutes about 20% of the total lipid composition. It is essential for the optimal function of numerous enzymes that are involved in mitochondrial energy metabolism (Wikipedia). Cardiolipin biosynthesis occurs mainly in the mitochondria, but there also exists an alternative synthesis route for CDP-diacylglycerol that takes place in the endoplasmic reticulum. This second route may supplement this pathway. All membrane-localized enzymes are coloured dark green in the image. First, dihydroxyacetone phosphate (or glycerone phosphate) from glycolysis is used by the cytosolic enzyme glycerol-3-phosphate dehydrogenase [NAD(+)] to synthesize sn-glycerol 3-phosphate. Second, the mitochondrial outer membrane enzyme glycerol-3-phosphate acyltransferase esterifies an acyl-group to the sn-1 position of sn-glycerol 3-phosphate to form 1-acyl-sn-glycerol 3-phosphate (lysophosphatidic acid or LPA). Third, the enzyme 1-acyl-sn-glycerol-3-phosphate acyltransferase converts LPA into phosphatidic acid (PA or 1,2-diacyl-sn-glycerol 3-phosphate) by esterifying an acyl-group to the sn-2 position of the glycerol backbone. PA is then transferred to the inner mitochondrial membrane to continue cardiolipin synthesis. Fourth, magnesium-dependent phosphatidate cytidylyltransferase catalyzes the conversion of PA into CDP-diacylglycerol. Fifth, CDP-diacylglycerol--glycerol-3-phosphate 3-phosphatidyltransferase synthesizes phosphatidylglycerophosphate (PGP). Sixth, phosphatidylglycerophosphatase and protein-tyrosine phosphatase dephosphorylates PGP to form phosphatidylglycerol (PG). Last, cardiolipin synthase catalyzes the synthesis of cardiolipin by transferring a phosphatidyl group from a second CDP-diacylglycerol to PG. It requires a divalent metal cation cofactor.

Proteins
Glycerol-3-phosphate dehydrogenase [NAD(+)], cytoplasmic (GPD1, P21695); 1-Acyl-sn-glycerol-3-phosphate acyltransferase epsilon (AGPAT5, Q9NUQ2); Phosphatidate cytidylyltransferase 2 (CDS2, O95674); CDP-diacylglycerol--glycerol-3-phosphate 3-phosphatidyltransferase, mitochondrial (PGS1, Q32NB8); Phosphatidylglycerophosphatase and protein-tyrosine phosphatase 1 (PTPMT1, Q8WUK0); Cardiolipin synthase (CRLS1, Q9UJA2); Glycerol-3-phosphate acyltransferase

Genes in the diagram
GPAM

Metabolites
Coenzyme A; Cytidine monophosphate; Cytidine triphosphate; Dihydroxyacetone phosphate; Glycerol 3-phosphate; Hydrogen Ion; Isododecanoyl-CoA; LysoPA(i-12:0/0:0); NAD; NADH; PG(16:0/16:0); Phosphate; Pyrophosphate; Tetradecanoyl-CoA ; Water

Reactions among these elements
1. Dihydroxyacetone phosphate + NADH => Glycerol 3-phosphate + NAD; catalysed by Glycerol-3-phosphate dehydrogenase [NAD(+)], cytoplasmic (GPD1)
2. Isododecanoyl-CoA + Glycerol 3-phosphate => Coenzyme A + LysoPA(i-12:0/0:0); catalysed by Glycerol-3-phosphate acyltransferase (GPAM)

References
PMID 16678169, PMID 21173190, PMID 22409430, PMID 16460752, PMID 24549054, PMID 7772607, PMID 14702039, PMID 17974005